Cardiolipin Biosynthesis CL(12:0/18:2(9Z,11Z)/19:0/23:0) (SMP0265647)

Organism: Mus musculus
Category: Metabolite Pathway / Metabolic

Summary:
Cardiolipin (CL) is an important component of the inner mitochondrial membrane where it constitutes about 20% of the total lipid composition. It is essential for the optimal function of numerous enzymes that are involved in mitochondrial energy metabolism (Wikipedia). Cardiolipin biosynthesis occurs mainly in the mitochondria, but there also exists an alternative synthesis route for CDP-diacylglycerol that takes place in the endoplasmic reticulum. This second route may supplement this pathway. All membrane-localized enzymes are coloured dark green in the image. First, dihydroxyacetone phosphate (or glycerone phosphate) from glycolysis is used by the cytosolic enzyme glycerol-3-phosphate dehydrogenase [NAD(+)] to synthesize sn-glycerol 3-phosphate. Second, the mitochondrial outer membrane enzyme glycerol-3-phosphate acyltransferase esterifies an acyl-group to the sn-1 position of sn-glycerol 3-phosphate to form 1-acyl-sn-glycerol 3-phosphate (lysophosphatidic acid or LPA). Third, the enzyme 1-acyl-sn-glycerol-3-phosphate acyltransferase converts LPA into phosphatidic acid (PA or 1,2-diacyl-sn-glycerol 3-phosphate) by esterifying an acyl-group to the sn-2 position of the glycerol backbone. PA is then transferred to the inner mitochondrial membrane to continue cardiolipin synthesis. Fourth, magnesium-dependent phosphatidate cytidylyltransferase catalyzes the conversion of PA into CDP-diacylglycerol. Fifth, CDP-diacylglycerol--glycerol-3-phosphate 3-phosphatidyltransferase synthesizes phosphatidylglycerophosphate (PGP). Sixth, phosphatidylglycerophosphatase and protein-tyrosine phosphatase dephosphorylates PGP to form phosphatidylglycerol (PG). Last, cardiolipin synthase catalyzes the synthesis of cardiolipin by transferring a phosphatidyl group from a second CDP-diacylglycerol to PG. It requires a divalent metal cation cofactor.

References:
PMID 3027100, PMID 3755721, PMID 3015943, PMID 1721057, PMID 16682971, PMID 16141072